Path2Models BMID000000142696: Pyrimidine metabolism
Organism: Candidatus Carsonella ruddii CS isolate Thao2000
4 reactions and 5 genes.
The model assigns no subsystems; reactions are grouped by the KEGG pathway of their KEGG reaction, so a group may be only a fragment of its pathway. Arrows are two-way because the pipeline did not curate directions.

1. UTP:RNA uridylyltransferase (MNXR59158_i), EC 2.7.7.48, 2.7.7.52, 2.7.7.6
   diphosphate(3-) + A 3'-phosphopolynucleotide ⇌ UTP (3-) + A 3'-phosphopolynucleotide  (intracellular)
   Genes: A33Y_0171 or A33Y_0197 or A33Y_0198

2. CTP:RNA cytidylyltransferase (DNA-directed) (MNXR59157_i), EC 2.7.7.48, 2.7.7.6
   A 3'-phosphopolynucleotide + CTP(3-) ⇌ diphosphate(3-) + A 3'-phosphopolynucleotide  (intracellular)
   Genes: A33Y_0171 or A33Y_0197 or A33Y_0198

3. Deoxycytidine triphosphate:DNA deoxynucleotidyltransferase (DNA-directed) (MNXR14584_i), EC 2.7.7.7
   diphosphate(3-) + DNA ⇌ dCTP(3-) + DNA  (intracellular)
   Genes: A33Y_0115 or A33Y_022

4. deoxythymidine triphosphate:DNA deoxynucleotidyltransferase (DNA-directed) (MNXR14585_i), EC 2.7.7.7
   diphosphate(3-) + DNA ⇌ dTTP(3-) + DNA  (intracellular)
   Genes: A33Y_0115 or A33Y_022

Genes: A33Y_0171, A33Y_0197, A33Y_0198, A33Y_0115, A33Y_022